AGORA2 Enterococcus faecalis SF24413: Nucleotide interconversion
Organism: Enterococcus faecalis SF24413
71 reactions and 37 genes.

- 2,3-cyclic UMP(1-) + H2O -> 3-UMP(2-) + H+ in the cytosol. 2,3-Cyclic UMP 3-nucleotidohydrolase (EC 3.1.4.16), encoded by UCC_RS15725 or UCC_RS18260.
- 2,3-Cyclic CMP + H2O -> 3-cmp + H+ in the cytosol. 2,3-Cyclic CMP 3-nucleotidohydrolase (EC 3.1.4.16), encoded by UCC_RS18260 or UCC_RS15725.
- 2,3-Cyclic AMP + H2O -> 3-AMP(2-) + H+ in the cytosol. 2,3-Cyclic AMP 3-nucleotidohydrolase (EC 3.1.4.16), encoded by UCC_RS18260 or UCC_RS15725.
- 2,3-Cyclic GMP + H2O -> 3-GMP + H+ in the cytosol. 2,3-Cyclic GMP 3-nucleotidohydrolase (EC 3.1.4.16), encoded by UCC_RS15725 or UCC_RS18260.
- AMP + ATP <-> 2 ADP in the cytosol. Adenylate Kinase (EC 2.7.4.3), encoded by 1158619.3.279_17.peg.
- AMP + triphosphate(5-) <-> ADP + Diphosphate in the cytosol. adenylate kinase (Inorganic triphosphate) (EC 2.7.4.3), encoded by UCC_RS19060.
- AMP + GTP <-> ADP + GDP in the cytosol. Adentylate Kinase (GTP) (EC 2.7.4.10, 2.7.4.4), encoded by 1158619.3.279_17.peg.
- ATP -> 3,5-cyclic AMP(1-) + Diphosphate in the cytosol. Adenylate Cyclase (EC 4.6.1.1), encoded by UCC_RS14595 or UCC_RS14595.
- ADPribose + H2O -> AMP + 2 H+ + alpha-D-Ribose 5-phosphate in the cytosol. ADPribose Diphosphatase (EC 3.6.1.13), encoded by UCC_RS14970.
- H2O + adenosine 3,5-bismonophosphate(4-) -> AMP + phosphate in the cytosol. 3, 5-Bisphosphate Nucleotidase (EC 3.1.3.7, 3.1.3.97), no gene assigned.
- ATP + Cytidine -> ADP + CMP + H+ in the cytosol. ATPcytidine 5-Phosphotransferase (EC 2.7.1.213, 2.7.1.48), encoded by UCC_RS06430.
- Cytidine + GTP -> CMP + GDP + H+ in the cytosol. cytidine kinase (GTP) (EC 2.7.1.213, 2.7.1.48), encoded by UCC_RS06430.
- ATP + CMP <-> ADP + CDP in the cytosol. Cytidylate Kinase (CMP) (EC 2.7.4.14, 2.7.4.25), encoded by UCC_RS09735.
- AMP + CTP <-> ADP + CDP in the cytosol. adenylate kinase (CTP), encoded by 1158619.3.279_17.peg.
- ATP + CDP <-> ADP + CTP in the cytosol. Nucleoside-Diphosphate Kinase (ATP:CDP) (EC 2.7.4.6), encoded by UCC_RS07475.
- CTP + Reduced thioredoxin -> dCTP + H2O + Oxidized thioredoxin in the cytosol. ribonucleoside-triphosphate reductase (CTP) (EC 1.17.4.2), encoded by UCC_RS15225.
- AMP + dCTP <-> ADP + dCDP in the cytosol. adenylate kinase (dCTP), encoded by 1158619.3.279_17.peg.
- ATP + dCMP <-> ADP + dCDP in the cytosol. Cytidylate Kinase (dCMP) (EC 2.7.4.13, 2.7.4.14, 2.7.4.25), encoded by UCC_RS09735.
- ATP + dCDP <-> ADP + dCTP in the cytosol. Nucleoside-Diphosphate Kinase (ATP:dCDP) (EC 2.7.4.6), encoded by UCC_RS07475.
- CDP + Reduced thioredoxin -> dCDP + H2O + Oxidized thioredoxin in the cytosol. Ribonucleoside-Diphosphate Reductase (CDP) (EC 1.17.4.1), encoded by (UCC_RS04755 or UCC_RS09470) and UCC_RS04750 and UCC_RS04745.
- ATP + Deoxyuridine -> ADP + dUMP + H+ in the cytosol. Deoxyuridine Kinase (ATP:Deoxyuridine) (EC 2.7.1.145, 2.7.1.21), encoded by UCC_RS13780.
- dUMP + 5,10-Methylenetetrahydrofolate -> 7,8-Dihydrofolate + dTMP in the cytosol. Thymidylate Synthase (EC 2.1.1.45), encoded by 1158619.3.1531_20.peg or 1158619.3.3094_20.peg.
- ATP + dTMP -> ADP + dTDP in the cytosol. DTMP Kinase (EC 2.7.4.12, 2.7.4.13, 2.7.4.9), encoded by UCC_RS15275.
- AMP + dTTP <-> ADP + dTDP in the cytosol. adenylate kinase (dTTP), encoded by 1158619.3.279_17.peg.
- ATP + dTDP <-> ADP + dTTP in the cytosol. Nucleoside-Diphosphate Kinase (ATP:dTDP) (EC 2.7.4.6), encoded by UCC_RS07475.
- Deoxyuridine + phosphate <-> 2-Deoxy-D-ribose 1-phosphate + uracil in the cytosol. Deoxyuridine Phosphorylase (EC 2.4.2.1, 2.4.2.2, 2.4.2.3, 2.4.2.4), encoded by (UCC_RS18875 or UCC_RS18870) or UCC_RS18825.
- H2O + Inosine -> Hypoxanthine + D-ribose in the cytosol. Inosine hydrolase (EC 3.2.2.8), encoded by UCC_RS11495.
- H2O + Hypoxanthine + NAD+ -> H+ + NADH + Xanthine in the cytosol. hypoxanthine dehydrogenase (EC 1.17.1.4), encoded by UCC_RS13850 or UCC_RS13850.
- phosphate + xanthosine <-> alpha-D-Ribose 1-phosphate + Xanthine in the cytosol. Purine-Nucleoside Phosphorylase (Xanthosine) (EC 2.4.2.-, 2.4.2.1), encoded by UCC_RS18875 or UCC_RS18870.
- Adenosine + phosphate <-> Adenine + alpha-D-Ribose 1-phosphate in the cytosol. Purine-Nucleoside Phosphorylase (Adenosine) (EC 2.4.2.1), encoded by UCC_RS18870 or UCC_RS18875.
- Adenine + H2O + H+ -> Hypoxanthine + Ammonium in the cytosol. adenine deaminase (EC 3.5.4.2), encoded by UCC_RS08495.
- ATP + GDP <-> ADP + GTP in the cytosol. Nucleoside-Diphosphate Kinase (ATP:GDP) (EC 2.7.4.6), encoded by UCC_RS07475.
- ATP + UDP <-> ADP + UTP in the cytosol. Nucleoside-Diphosphate Kinase (ATP:UDP) (EC 2.7.4.6), encoded by 1158619.3.1071_16.peg.
- ATP + Ammonium + UTP -> ADP + CTP + 2 H+ + phosphate in the cytosol. CTP Synthase (NH3) (EC 6.3.4.2), encoded by UCC_RS08090.
- Cytidine + UTP -> CMP + H+ + UDP in the cytosol. UTPcytidine 5-phosphotransferase (EC 2.7.1.48), encoded by UCC_RS06430.
- Reduced thioredoxin + UTP -> dUTP + H2O + Oxidized thioredoxin in the cytosol. ribonucleoside-triphosphate reductase (UTP) (EC 1.17.4.2), encoded by UCC_RS15225.
- AMP + dUTP <-> ADP + dUDP in the cytosol. adenylate kinase (dUTP), encoded by 1158619.3.279_17.peg.
- ATP + dUDP <-> ADP + dUTP in the cytosol. Nucleoside-Diphosphate Kinase (ATP:dUDP) (EC 2.7.4.6), encoded by UCC_RS07475.
- AMP + UTP <-> ADP + UDP in the cytosol. Uridine triphosphate:AMP phosphotransferase (EC 2.7.4.10), encoded by 1158619.3.279_17.peg.
- AMP + H2O -> Adenosine + phosphate in the cytosol. 5-Nucleotidase (AMP) (EC 3.1.3.5), encoded by UCC_RS18260.
- ADP + Reduced thioredoxin -> dADP + H2O + Oxidized thioredoxin in the cytosol. Ribonucleoside-Diphosphate Reductase (ADP) (EC 1.17.4.1), encoded by UCC_RS04745 and UCC_RS04750 and (UCC_RS04755 or UCC_RS09470).
- AMP + dATP <-> ADP + dADP in the cytosol. adenylate kinase (dATP), encoded by 1158619.3.279_17.peg.
- dATP + GMP <-> dADP + GDP in the cytosol. guanylate kinase (GMPdATP) (EC 2.7.4.8), encoded by UCC_RS17055 or UCC_RS13970.
- ATP + dADP <-> ADP + dATP in the cytosol. Nucleoside-Diphosphate Kinase (ATP:dADP) (EC 2.7.4.6), encoded by UCC_RS07475.
- ATP + dAMP(2-) <-> ADP + dADP in the cytosol. ATP:AMP Phosphotransferase Ec:2.7.4.11, encoded by UCC_RS19060.
- GDP + Reduced thioredoxin -> dGDP + H2O + Oxidized thioredoxin in the cytosol. Ribonucleoside-Diphosphate Reductase (GDP) (EC 1.17.4.1), encoded by (UCC_RS04755 or UCC_RS09470) and UCC_RS04750 and UCC_RS04745.
- AMP + dGTP <-> ADP + dGDP in the cytosol. adenylate kinase (dGTP), encoded by 1158619.3.279_17.peg.
- ATP + dGMP <-> ADP + dGDP in the cytosol. Deoxyguanylate Kinase (dGMP:ATP) (EC 2.7.4.12, 2.7.4.13, 2.7.4.8), encoded by UCC_RS17055 or UCC_RS13970.
- ATP + dGDP <-> ADP + dGTP in the cytosol. Nucleoside-Diphosphate Kinase (ATP:dGDP) (EC 2.7.4.6), encoded by UCC_RS07475.
- Reduced thioredoxin + UDP -> dUDP + H2O + Oxidized thioredoxin in the cytosol. Ribonucleoside-Diphosphate Reductase (UDP) (EC 1.17.4.1), encoded by UCC_RS04745 and (UCC_RS04755 or UCC_RS09470) and UCC_RS04750.
- ATP + Reduced thioredoxin -> dATP + H2O + Oxidized thioredoxin in the cytosol. ribonucleoside-triphosphate reductase (ATP) (EC 1.17.4.2), encoded by UCC_RS15225.
- GTP + Reduced thioredoxin -> dGTP + H2O + Oxidized thioredoxin in the cytosol. ribonucleoside-triphosphate reductase (GTP) (EC 1.17.4.2), encoded by UCC_RS15225.
- ATP + H+ + sulfate -> 5-adenylyl sulfate(2-) + Diphosphate in the cytosol. Sulfate Adenylyltransferase (EC 2.7.7.4), encoded by 1158619.3.1361_11.peg.
- ATP + Thymidine -> ADP + dTMP + H+ in the cytosol. Thymidine Kinase (ATP:Thymidine) (EC 2.7.1.145, 2.7.1.21), encoded by UCC_RS13780.
- ATP + UMP -> ADP + UDP in the cytosol. uridylate kinase (UMP) (EC 2.7.4.22), encoded by 1158619.3.2184_15.peg.
- L-aspartate + GTP + IMP -> N6-(1,2-Dicarboxyethyl)-AMP + GDP + 2 H+ + phosphate in the cytosol. Adenylosuccinate Synthase (EC 6.3.4.4), encoded by 1158619.3.69.peg.
- Cytidine + ITP(3-) -> CMP + H+ + IDP(3-) in the cytosol. ITPcytidine 5-phosphotransferase (EC 2.7.4.14), encoded by UCC_RS09735.
- ATP + IDP(3-) <-> ADP + ITP(3-) in the cytosol. Nucleoside-Diphosphate Kinase (ATP:IDP) (EC 2.7.4.6), encoded by UCC_RS07475.
- 2-deoxyadenosine + H2O + H+ -> Deoxyinosine + Ammonium in the cytosol. Deoxyadenosine Deaminase (EC 3.5.4.4), encoded by UCC_RS18815.
- ATP + 2-deoxyadenosine -> ADP + dAMP(2-) + H+ in the cytosol. Deoxyadenosine Kinase (EC 2.7.1.145, 2.7.1.74, 2.7.1.76), encoded by UCC_RS06005 and UCC_RS06005.
- dAMP(2-) + H2O -> 2-deoxyadenosine + phosphate in the cytosol. 5-Nucleotidase (dAMP) (EC 3.1.3.5, 3.1.3.89), encoded by UCC_RS18260.
- ATP + GMP <-> ADP + GDP in the cytosol. Guanylate Kinase (GMP:ATP) (EC 2.7.4.8), encoded by UCC_RS13970 or UCC_RS17055.
- GMP + 2 H+ + NADPH -> IMP + NADP+ + Ammonium in the cytosol. GMP Reductase (EC 1.7.1.7), encoded by 1158619.3.2213.peg.
- H2O + IMP + NAD+ -> H+ + NADH + Xanthosine 5-phosphate in the cytosol. IMP Dehydrogenase (EC 1.1.1.205), encoded by 1158619.3.1875_19.peg or 1158619.3.224_19.peg.
- ATP + L-glutamine + H2O + Xanthosine 5-phosphate -> AMP + L-glutamate + GMP + 2 H+ + Diphosphate in the cytosol. GMP Synthase (EC 6.3.5.2), encoded by 1158619.3.16_17.peg.
- GMP + H2O -> Guanosine + phosphate in the cytosol. 5-Nucleotidase (GMP) (EC 3.1.3.5), encoded by UCC_RS18260.
- Guanosine + H2O -> Guanine + D-ribose in the cytosol. Guanosine ribohydrolase (EC 3.2.2.1), encoded by UCC_RS11495.
- H2O + Xanthosine 5-phosphate -> phosphate + xanthosine in the cytosol. 5-Nucleotidase (XMP) (EC 3.1.3.5), encoded by UCC_RS18260.
- H2O + xanthosine -> D-ribose + Xanthine in the cytosol. Xanthosine hydrolase (EC 3.2.2.8), encoded by UCC_RS11495.
- dGMP + H2O -> Deoxyguanosine + phosphate in the cytosol. 5-Nucleotidase (dGMP) (EC 3.1.3.5, 3.1.3.89), encoded by UCC_RS18260.
- ATP + Deoxyguanosine -> ADP + dGMP + H+ in the cytosol. ATP:Deoxyguanosine 5-Phosphotransferase (EC 2.7.1.113), encoded by UCC_RS06005 and UCC_RS06005.